Rectum.out.p_ctg.gfa.seq.fa.len.circular.fa.143 (ParkinsonLab/ChickenGIT_modeling): stearate biosynthesis IV
Organism: an organism or community that the file does not name
70 reactions and 6 genes.

1. Butanoate:CoA ligase (AMP-forming), EC 6.2.1.2, 6.2.1.3
   ATP + CoA + Butyrate → PPi + H+ + AMP + Butyryl-CoA  (cytosol)
   Genes: Rectum_out_p_ctg_gfa_seq_fa_len_circular_1180293_1178707

2. Palmitate:CoA ligase (AMP-forming), EC 6.2.1.2, 6.2.1.3
   ATP + CoA + Palmitate → PPi + H+ + AMP + Palmitoyl-CoA  (cytosol)
   Genes: Rectum_out_p_ctg_gfa_seq_fa_len_circular_1180293_1178707

3. FACOAL140(ISO), EC 6.2.1.2, 6.2.1.3
   ATP + CoA + fa1 → PPi + AMP + fa1coa  (cytosol)
   Genes: Rectum_out_p_ctg_gfa_seq_fa_len_circular_1180293_1178707

4. FACOAL150(anteiso), EC 6.2.1.2, 6.2.1.3
   ATP + CoA + fa4 → PPi + AMP + fa4coa  (cytosol)
   Genes: Rectum_out_p_ctg_gfa_seq_fa_len_circular_1180293_1178707

5. FACOAL150(ISO), EC 6.2.1.2, 6.2.1.3
   ATP + CoA + fa3 → PPi + AMP + fa3coa  (cytosol)
   Genes: Rectum_out_p_ctg_gfa_seq_fa_len_circular_1180293_1178707

6. FACOAL160(ISO), EC 6.2.1.2, 6.2.1.3
   ATP + CoA + fa6 → PPi + AMP + fa6coa  (cytosol)
   Genes: Rectum_out_p_ctg_gfa_seq_fa_len_circular_1180293_1178707

7. FACOAL170(anteiso), EC 6.2.1.2, 6.2.1.3
   ATP + CoA + fa12 → PPi + AMP + fa12coa  (cytosol)
   Genes: Rectum_out_p_ctg_gfa_seq_fa_len_circular_1180293_1178707

8. FACOAL170(ISO), EC 6.2.1.2, 6.2.1.3
   ATP + CoA + fa11 → PPi + AMP + fa11coa  (cytosol)
   Genes: Rectum_out_p_ctg_gfa_seq_fa_len_circular_1180293_1178707

9. (3R)-3-Hydroxybutanoyl-[acyl-carrier-protein] hydro-lyase, EC 4.2.1.59, 4.2.1.58, 4.2.1.60, 4.2.1.61
   (R)-3-Hydroxybutanoyl-[acyl-carrier protein] → H2O + But-2-enoyl-[acyl-carrier protein]  (cytosol)

10. 3-hydroxyacyl-[acyl-carrier-protein] dehydratase (n-C4:0), EC 4.2.1.59, 4.2.1.58, 4.2.1.60, 4.2.1.61
   (R)-3-Hydroxyacyl-[acyl-carrier protein] ⇌ H2O + But-2-enoyl-[acyl-carrier protein]  (cytosol)

11. (3R)-3-Hydroxybutanoyl-[acyl-carrier-protein] hydro-lyase, EC 2.3.1.85, 2.3.1.86
   D-3-Hydroxyhexanoyl-[acp] ⇌ H2O + (2E)-Hexenoyl-[acp]  (cytosol)
   Genes: Rectum_out_p_ctg_gfa_seq_fa_len_circular_1121411_1120749 or Rectum_out_p_ctg_gfa_seq_fa_len_circular_1323579_1325201

12. (3R)-3-Hydroxypalmitoyl-[acyl-carrier-protein] hydro-lyase, EC 2.3.1.85, 2.3.1.86
   R-3-hydroxypalmitoyl-acyl-carrierprotein- ⇌ H2O + (2E)-Hexadecenoyl-[acp]  (cytosol)
   Genes: Rectum_out_p_ctg_gfa_seq_fa_len_circular_1121411_1120749 or Rectum_out_p_ctg_gfa_seq_fa_len_circular_1323579_1325201

13. (3R)-3-Hydroxybutanoyl-[acyl-carrier-protein] hydro-lyase, EC 2.3.1.85, 2.3.1.86
   (R)-3-Hydroxydecanoyl-[acyl-carrier protein] ⇌ H2O + (2E)-Decenoyl-[acp]  (cytosol)
   Genes: Rectum_out_p_ctg_gfa_seq_fa_len_circular_1121411_1120749 or Rectum_out_p_ctg_gfa_seq_fa_len_circular_1323579_1325201

14. (3R)-3-Hydroxybutanoyl-[acyl-carrier-protein] hydro-lyase, EC 2.3.1.85, 2.3.1.86
   (R)-3-Hydroxyoctanoyl-[acyl-carrier protein] → H2O + (2E)-Octenoyl-[acp]  (cytosol)
   Genes: Rectum_out_p_ctg_gfa_seq_fa_len_circular_1121411_1120749 or Rectum_out_p_ctg_gfa_seq_fa_len_circular_1323579_1325201

15. (3R)-3-Hydroxypalmitoyl-[acyl-carrier-protein] hydro-lyase, EC 2.3.1.85, 2.3.1.86
   HMA ⇌ H2O + (2E)-Tetradecenoyl-[acp]  (cytosol)
   Genes: Rectum_out_p_ctg_gfa_seq_fa_len_circular_1121411_1120749 or Rectum_out_p_ctg_gfa_seq_fa_len_circular_1323579_1325201

16. Octanoyl-[acyl-carrier protein]:malonyl-[acyl-carrier-protein] C-acyltransferase (decarboxylating), EC 2.3.1.179, 2.3.1.41
   H+ + Octanoyl-ACP + Malonyl-acyl-carrierprotein- → CO2 + 3-oxodecanoyl-acp + ACP  (cytosol)
   Genes: Rectum_out_p_ctg_gfa_seq_fa_len_circular_1120634_1119411 or Rectum_out_p_ctg_gfa_seq_fa_len_circular_1121411_1120749 or Rectum_out_p_ctg_gfa_seq_fa_len_circular_1123382_1122471 or Rectum_out_p_ctg_gfa_seq_fa_len_circular_1323579_1325201

17. Tetradecanoyl-[acyl-carrier protein]:malonyl-[acyl-carrier-protein] C-acyltransferase (decarboxylating), EC 2.3.1.179, 2.3.1.41
   H+ + Myristoyl-ACP + Malonyl-acyl-carrierprotein- → CO2 + 3-oxohexadecanoyl-acp + ACP  (cytosol)
   Genes: Rectum_out_p_ctg_gfa_seq_fa_len_circular_1120634_1119411 or Rectum_out_p_ctg_gfa_seq_fa_len_circular_1121411_1120749 or Rectum_out_p_ctg_gfa_seq_fa_len_circular_1123382_1122471 or Rectum_out_p_ctg_gfa_seq_fa_len_circular_1323579_1325201

18. dodecanoyl-[acyl-carrier-protein]:malonyl-[acyl-carrier-protein] C-acyltransferase (decarboxylating), EC 2.3.1.179, 2.3.1.41
   H+ + Dodecanoyl-ACP + Malonyl-acyl-carrierprotein- → CO2 + 3-oxotetradecanoyl-acp + ACP  (cytosol)
   Genes: Rectum_out_p_ctg_gfa_seq_fa_len_circular_1120634_1119411 or Rectum_out_p_ctg_gfa_seq_fa_len_circular_1121411_1120749 or Rectum_out_p_ctg_gfa_seq_fa_len_circular_1123382_1122471 or Rectum_out_p_ctg_gfa_seq_fa_len_circular_1323579_1325201

19. butyryl-[acyl-carrier protein]:malonyl-[acyl-carrier-protein] C-acyltransferase (decarboxylating), EC 2.3.1.179, 2.3.1.41
   H+ + Butyryl-ACP + Malonyl-acyl-carrierprotein- → CO2 + 3-Oxohexanoyl-[acp] + ACP  (cytosol)
   Genes: Rectum_out_p_ctg_gfa_seq_fa_len_circular_1120634_1119411 or Rectum_out_p_ctg_gfa_seq_fa_len_circular_1121411_1120749 or Rectum_out_p_ctg_gfa_seq_fa_len_circular_1123382_1122471 or Rectum_out_p_ctg_gfa_seq_fa_len_circular_1323579_1325201

20. Decanoyl-[acyl-carrier protein]:malonyl-[acyl-carrier-protein] C-acyltransferase (decarboxylating), EC 2.3.1.179, 2.3.1.41
   H+ + Decanoyl-ACP + Malonyl-acyl-carrierprotein- → CO2 + 3-oxododecanoyl-acp + ACP  (cytosol)
   Genes: Rectum_out_p_ctg_gfa_seq_fa_len_circular_1120634_1119411 or Rectum_out_p_ctg_gfa_seq_fa_len_circular_1121411_1120749 or Rectum_out_p_ctg_gfa_seq_fa_len_circular_1123382_1122471 or Rectum_out_p_ctg_gfa_seq_fa_len_circular_1323579_1325201

21. hexanoyl-[acyl-carrier protein]:malonyl-[acyl-carrier-protein] C-acyltransferase (decarboxylating), EC 2.3.1.179, 2.3.1.41
   H+ + Hexanoyl-ACP + Malonyl-acyl-carrierprotein- → CO2 + 3-oxooctanoyl-acp + ACP  (cytosol)
   Genes: Rectum_out_p_ctg_gfa_seq_fa_len_circular_1120634_1119411 or Rectum_out_p_ctg_gfa_seq_fa_len_circular_1121411_1120749 or Rectum_out_p_ctg_gfa_seq_fa_len_circular_1123382_1122471 or Rectum_out_p_ctg_gfa_seq_fa_len_circular_1323579_1325201

22. Dodecanoyl-[acyl-carrier-protein] hydrolase, EC 3.1.2.21
   H2O + Dodecanoyl-ACP → H+ + ACP + ddca  (cytosol)
   Genes: Rectum_out_p_ctg_gfa_seq_fa_len_circular_644112_646382

23. acyl-coenzyme A ligase, EC 6.2.1.2, 6.2.1.3
   ATP + CoA + ddca → PPi + H+ + AMP + Lauroyl-CoA  (cytosol)
   Genes: Rectum_out_p_ctg_gfa_seq_fa_len_circular_1180293_1178707

24. (3R)-3-Hydroxypalmitoyl-[acyl-carrier protein] hydro-lyase, EC 4.2.1.59, 4.2.1.58, 4.2.1.60, 4.2.1.61
   R-3-hydroxypalmitoyl-acyl-carrierprotein- ⇌ H2O + 2-Hexadecenoyl-[acyl-carrier protein]  (cytosol)

25. 3-hydroxyacyl-[acyl-carrier-protein] dehydratase (n-C12:1), EC 4.2.1.59, 4.2.1.58, 4.2.1.60, 4.2.1.61
   (R)-3-hydroxy-cis-dodec-5-enoyl-[acyl-carrier protein] → H2O + trans-3-cis-5-dodecenoyl-[acyl-carrier protein]  (cytosol)

26. 3-hydroxyacyl-[acyl-carrier-protein] dehydratase (n-C14:1), EC 4.2.1.59, 4.2.1.58, 4.2.1.60, 4.2.1.61
   (R)-3-hydroxy-cis-myristol-7-eoyl-[acyl-carrier protein] → H2O + trans-3-cis-7-myristoleoyl-[acyl-carrier protein]  (cytosol)

27. 3-hydroxyacyl-[acyl-carrier-protein] dehydratase (n-C16:1), EC 4.2.1.59, 4.2.1.58, 4.2.1.60, 4.2.1.61
   (R)-3-hydroxy-cis-palm-9-eoyl-[acyl-carrier protein] → H2O + trans-3-cis-9-palmitoleoyl-[acyl-carrier protein]  (cytosol)

28. 3-hydroxyacyl-[acyl-carrier-protein] dehydratase (n-C18:0), EC 4.2.1.59, 4.2.1.58, 4.2.1.60, 4.2.1.61
   R-3-Hydroxyoctadecanoyl-acyl-carrierprotein- → H2O + trans-octadec-2-enoyl-[acyl-carrier protein]  (cytosol)

29. 3-hydroxyacyl-[acyl-carrier-protein] dehydratase (n-C18:1), EC 4.2.1.59, 4.2.1.58, 4.2.1.60, 4.2.1.61
   (R)-3-hydroxy-cis-vacc-11-enoyl-[acyl-carrier protein] → H2O + trans-3-cis-11-vacceoyl-[acyl-carrier protein]  (cytosol)

30. 3-oxoacyl-[acyl-carrier-protein] synthase (n-C12:1), EC 2.3.1.179, 2.3.1.41
   H+ + Malonyl-acyl-carrierprotein- + cis-dec-3-enoyl-[acyl-carrier protein] → CO2 + ACP + 3-oxo-cis-dodec-5-enoyl-[acyl-carrier protein]  (cytosol)
   Genes: Rectum_out_p_ctg_gfa_seq_fa_len_circular_1120634_1119411

31. 3-oxoacyl-[acyl-carrier-protein] synthase (n-C14:1), EC 2.3.1.179, 2.3.1.41
   H+ + Malonyl-acyl-carrierprotein- + cis-dodec-5-enoyl-[acyl-carrier protein] → CO2 + ACP + 3-oxo-cis-myristol-7-eoyl-[acyl-carrier protein]  (cytosol)
   Genes: Rectum_out_p_ctg_gfa_seq_fa_len_circular_1120634_1119411

32. 3-oxoacyl-[acyl-carrier-protein] synthase (n-C16:1), EC 2.3.1.179, 2.3.1.41
   H+ + Malonyl-acyl-carrierprotein- + Tetradecenoyl-ACP → CO2 + ACP + 3-oxo-cis-palm-9-eoyl-[acyl-carrier protein]  (cytosol)
   Genes: Rectum_out_p_ctg_gfa_seq_fa_len_circular_1120634_1119411

33. 3-oxoacyl-[acyl-carrier-protein] synthase (n-C18:0), EC 2.3.1.179, 2.3.1.41
   H+ + Malonyl-acyl-carrierprotein- + Palmitoyl-ACP → CO2 + ACP + 3-Oxooctadecanoyl-[acyl-carrier protein]  (cytosol)
   Genes: Rectum_out_p_ctg_gfa_seq_fa_len_circular_1120634_1119411

34. 3-oxoacyl-[acyl-carrier-protein] synthase (n-C18:1), EC 2.3.1.179, 2.3.1.41
   H+ + Malonyl-acyl-carrierprotein- + Hexadecenoyl-ACP → CO2 + ACP + 3-oxo-cis-vacc-11-enoyl-[acyl-carrier protein]  (cytosol)
   Genes: Rectum_out_p_ctg_gfa_seq_fa_len_circular_1120634_1119411

35. fatty-acyl-ACP hydrolase, EC 3.1.2.14
   H2O + Decanoyl-ACP → H+ + ACP + Decanoate  (cytosol)

36. fatty-acid--CoA ligase (decanoate), peroxisomal, EC 6.2.1.2, 6.2.1.3
   ATP + CoA + Decanoate → PPi + H+ + AMP + Decanoyl-CoA  (cytosol)
   Genes: Rectum_out_p_ctg_gfa_seq_fa_len_circular_1180293_1178707

37. fatty-acyl-ACP hydrolase, EC 3.1.2.14
   H2O + Myristoyl-ACP → H+ + ACP + Myristic acid  (cytosol)

38. acyl-coenzyme A ligase, EC 6.2.1.2, 6.2.1.3
   ATP + CoA + Myristic acid → PPi + H+ + AMP + Myristoyl-CoA  (cytosol)
   Genes: Rectum_out_p_ctg_gfa_seq_fa_len_circular_1180293_1178707

39. fatty-acyl-ACP hydrolase, EC 3.1.2.14
   H2O + Octanoyl-ACP → H+ + ACP + octanoate  (cytosol)

40. octanoyl-CoA ligase, EC 6.2.1.2, 6.2.1.3
   ATP + CoA + octanoate → PPi + H+ + AMP + Octanoyl-CoA  (cytosol)
   Genes: Rectum_out_p_ctg_gfa_seq_fa_len_circular_1180293_1178707

41. fatty-acid-CoA ligase (decanoate transport via vectoral Co-A coupling), EC 6.2.1.2, 6.2.1.3
   ATP [cytosol] + CoA [cytosol] + H+ [extracellular space] + Decanoate [extracellular space] → PPi [cytosol] + 2 H+ [cytosol] + AMP [cytosol] + Decanoyl-CoA [cytosol]
   Genes: Rectum_out_p_ctg_gfa_seq_fa_len_circular_1180293_1178707

42. fatty-acid-CoA ligase (dodecanoate transport via vectoral Co-A coupling), EC 6.2.1.2, 6.2.1.3
   ATP [cytosol] + CoA [cytosol] + H+ [extracellular space] + ddca [extracellular space] → PPi [cytosol] + 2 H+ [cytosol] + AMP [cytosol] + Lauroyl-CoA [cytosol]
   Genes: Rectum_out_p_ctg_gfa_seq_fa_len_circular_1180293_1178707

43. fatty-acid-CoA ligase (tetradecanoate transport via vectoral Co-A coupling), EC 6.2.1.2, 6.2.1.3
   ATP [cytosol] + CoA [cytosol] + H+ [extracellular space] + Myristic acid [extracellular space] → PPi [cytosol] + 2 H+ [cytosol] + AMP [cytosol] + Myristoyl-CoA [cytosol]
   Genes: Rectum_out_p_ctg_gfa_seq_fa_len_circular_1180293_1178707

44. fatty-acid-CoA ligase (tetradecenoate transport via vectoral Co-A coupling), EC 6.2.1.2, 6.2.1.3
   ATP [cytosol] + CoA [cytosol] + H+ [extracellular space] + tetradecenoate [extracellular space] → PPi [cytosol] + H+ [cytosol] + AMP [cytosol] + Tetradecenoyl-CoA [cytosol]
   Genes: Rectum_out_p_ctg_gfa_seq_fa_len_circular_1180293_1178707

45. fatty-acid-CoA ligase (hexadecanoate transport via vectoral Co-A coupling), EC 6.2.1.2, 6.2.1.3
   ATP [cytosol] + CoA [cytosol] + H+ [extracellular space] + Palmitate [extracellular space] → PPi [cytosol] + 2 H+ [cytosol] + AMP [cytosol] + Palmitoyl-CoA [cytosol]
   Genes: Rectum_out_p_ctg_gfa_seq_fa_len_circular_1180293_1178707

46. fatty-acid-CoA ligase (hexadecenoate transport via vectoral Co-A coupling), EC 6.2.1.2, 6.2.1.3
   ATP [cytosol] + CoA [cytosol] + H+ [extracellular space] + hexadecenoate [extracellular space] → PPi [cytosol] + H+ [cytosol] + AMP [cytosol] + Hexadecenoyl-CoA [cytosol]
   Genes: Rectum_out_p_ctg_gfa_seq_fa_len_circular_1180293_1178707

47. fatty-acid-CoA ligase (octadecanoate transport via vectoral Co-A coupling), EC 6.2.1.2, 6.2.1.3
   ATP [cytosol] + CoA [cytosol] + H+ [extracellular space] + ocdca [extracellular space] → PPi [cytosol] + 2 H+ [cytosol] + AMP [cytosol] + strcoa [cytosol]
   Genes: Rectum_out_p_ctg_gfa_seq_fa_len_circular_1180293_1178707

48. fatty-acid-CoA ligase (octadecenoate transport via vectoral Co-A coupling), EC 6.2.1.2, 6.2.1.3
   ATP [cytosol] + CoA [cytosol] + H+ [extracellular space] + octadecenoate [extracellular space] → PPi [cytosol] + H+ [cytosol] + AMP [cytosol] + Octadecenoyl-CoA [cytosol]
   Genes: Rectum_out_p_ctg_gfa_seq_fa_len_circular_1180293_1178707

49. fatty-acid-CoA ligase (hexanoate transport via vectoral Co-A coupling), EC 6.2.1.2, 6.2.1.3
   ATP [cytosol] + CoA [cytosol] + H+ [extracellular space] + Hexanoate [extracellular space] → PPi [cytosol] + 2 H+ [cytosol] + AMP [cytosol] + Hexanoyl-CoA [cytosol]
   Genes: Rectum_out_p_ctg_gfa_seq_fa_len_circular_1180293_1178707

50. fatty-acid-CoA ligase (octanoate transport via vectoral Co-A coupling), EC 6.2.1.2, 6.2.1.3
   ATP [cytosol] + CoA [cytosol] + H+ [extracellular space] + octanoate [extracellular space] → PPi [cytosol] + 2 H+ [cytosol] + AMP [cytosol] + Octanoyl-CoA [cytosol]
   Genes: Rectum_out_p_ctg_gfa_seq_fa_len_circular_1180293_1178707

51. fatty-acid--CoA ligase (octadecynoate), EC 6.2.1.2, 6.2.1.3
   ATP + CoA + octadecynoate → PPi + AMP + Octadecynoyl-CoA  (cytosol)
   Genes: Rectum_out_p_ctg_gfa_seq_fa_len_circular_1180293_1178707

52. fatty-acyl-ACP hydrolase, EC 3.1.2.14
   H2O + Octadecanoyl-ACP → H+ + ACP + ocdca  (cytosol)

53. acyl-coenzyme A ligase, EC 6.2.1.2, 6.2.1.3
   ATP + CoA + ocdca → PPi + H+ + AMP + strcoa  (cytosol)
   Genes: Rectum_out_p_ctg_gfa_seq_fa_len_circular_1180293_1178707

54. fatty-acid--CoA ligase (Iso-C16:1), EC 6.2.1.2, 6.2.1.3
   ATP + CoA + Fatty acid (Iso-C16:1) ⇌ PPi + H+ + AMP + Iso-C16:1 CoA  (cytosol)
   Genes: Rectum_out_p_ctg_gfa_seq_fa_len_circular_1180293_1178707

55. fatty-acid--CoA ligase (anteiso-C17:1), EC 6.2.1.2, 6.2.1.3
   ATP + CoA + Fatty acid (Anteiso-C17:1) ⇌ PPi + H+ + AMP + Anteiso-C17:1 CoA  (cytosol)
   Genes: Rectum_out_p_ctg_gfa_seq_fa_len_circular_1180293_1178707

56. fatty-acid--CoA ligase (Iso-C17:1), EC 6.2.1.2, 6.2.1.3
   ATP + CoA + Fatty acid (Iso-C17:1) ⇌ PPi + H+ + AMP + Iso-C17:1 CoA  (cytosol)
   Genes: Rectum_out_p_ctg_gfa_seq_fa_len_circular_1180293_1178707

57. fatty-acid--CoA ligase (Iso-C14:0), EC 6.2.1.2, 6.2.1.3
   ATP + CoA + fa1 → PPi + AMP + Iso-C14:0 CoA  (cytosol)
   Genes: Rectum_out_p_ctg_gfa_seq_fa_len_circular_1180293_1178707

58. fatty-acid--CoA ligase (anteiso-C15:0), EC 6.2.1.2, 6.2.1.3
   ATP + CoA + fa4 → PPi + AMP + Anteiso-C15:0 CoA  (cytosol)
   Genes: Rectum_out_p_ctg_gfa_seq_fa_len_circular_1180293_1178707

59. fatty-acid--CoA ligase (Iso-C15:0), EC 6.2.1.2, 6.2.1.3
   ATP + CoA + fa3 → PPi + AMP + Iso-C15:0 CoA  (cytosol)
   Genes: Rectum_out_p_ctg_gfa_seq_fa_len_circular_1180293_1178707

60. fatty-acid--CoA ligase (Iso-C16:0), EC 6.2.1.2, 6.2.1.3
   ATP + CoA + fa6 → PPi + AMP + Iso-C16:0 CoA  (cytosol)
   Genes: Rectum_out_p_ctg_gfa_seq_fa_len_circular_1180293_1178707

61. fatty-acid--CoA ligase (Iso-C17:0), EC 6.2.1.2, 6.2.1.3
   ATP + CoA + fa11 → PPi + AMP + Iso-C17:0 CoA  (cytosol)
   Genes: Rectum_out_p_ctg_gfa_seq_fa_len_circular_1180293_1178707

62. acyl coa transferase (c18:1(c9)), EC 6.2.1.2, 6.2.1.3
   ATP + CoA + Oleate → PPi + H+ + AMP + cis-octadec-9-enoyl-coa  (cytosol)
   Genes: Rectum_out_p_ctg_gfa_seq_fa_len_circular_1180293_1178707

63. b-ketoacyl synthetase (Iso-C14:0), EC 2.3.1.179, 2.3.1.41
   12 H+ + 8 NADPH + 4 Malonyl-acyl-carrierprotein- + Iso-C6:0 ACP → 4 H2O + 8 NADP + 4 CO2 + 4 ACP + Iso-C14:0 ACP  (cytosol)
   Genes: Rectum_out_p_ctg_gfa_seq_fa_len_circular_1120634_1119411

64. b-ketoacyl synthetase (Iso-C15:0), EC 2.3.1.179, 2.3.1.41
   12 H+ + 8 NADPH + 4 Malonyl-acyl-carrierprotein- + Iso-C7:0 ACP → 4 H2O + 8 NADP + 4 CO2 + 4 ACP + iso-C15:0 ACP  (cytosol)
   Genes: Rectum_out_p_ctg_gfa_seq_fa_len_circular_1120634_1119411

65. b-ketoacyl synthetase (C15:0), EC 2.3.1.179, 2.3.1.41
   15 H+ + 10 NADPH + 5 Malonyl-acyl-carrierprotein- + Fatty Acid (n-C5:0 ACP) → 5 H2O + 10 NADP + 5 CO2 + 5 ACP + pentadecanoyl-ACP (n-C15:0ACP)  (cytosol)
   Genes: Rectum_out_p_ctg_gfa_seq_fa_len_circular_1120634_1119411

66. b-ketoacyl synthetase (Iso-C16:0), EC 2.3.1.179, 2.3.1.41
   15 H+ + 10 NADPH + 5 Malonyl-acyl-carrierprotein- + Iso-C6:0 ACP → 5 H2O + 10 NADP + 5 CO2 + 5 ACP + Iso-C16:0 ACP  (cytosol)
   Genes: Rectum_out_p_ctg_gfa_seq_fa_len_circular_1120634_1119411

67. b-ketoacyl synthetase (C17:0), EC 2.3.1.179, 2.3.1.41
   18 H+ + 12 NADPH + 6 Malonyl-acyl-carrierprotein- + Fatty Acid (n-C5:0 ACP) → 6 H2O + 12 NADP + 6 CO2 + 6 ACP + heptadecanoyl-ACP (n-C17:0ACP)  (cytosol)
   Genes: Rectum_out_p_ctg_gfa_seq_fa_len_circular_1120634_1119411

68. MALONYL-ACPDECARBOX-RXN, EC 2.3.1.179, 2.3.1.41
   H+ + Malonyl-acyl-carrierprotein- → CO2 + Acetyl-ACP  (cytosol)
   Genes: Rectum_out_p_ctg_gfa_seq_fa_len_circular_1120634_1119411

69. Acyl-[acyl-carrier-protein]:malonyl-[acyl-carrier-protein] C-acyltransferase (decarboxylating), EC 2.3.1.179, 2.3.1.41
   H+ + Malonyl-acyl-carrierprotein- + Acetyl-ACP → CO2 + Acetoacetyl-ACP + ACP  (cytosol)
   Genes: Rectum_out_p_ctg_gfa_seq_fa_len_circular_1120634_1119411 or Rectum_out_p_ctg_gfa_seq_fa_len_circular_1121411_1120749 or Rectum_out_p_ctg_gfa_seq_fa_len_circular_1123382_1122471 or Rectum_out_p_ctg_gfa_seq_fa_len_circular_1323579_1325201

70. RXN-9548, EC 3.1.2.14
   H2O + Stearoyl-[acyl-carrier protein] → H+ + ACP + ocdca  (cytosol)

Genes: Rectum_out_p_ctg_gfa_seq_fa_len_circular_1180293_1178707, Rectum_out_p_ctg_gfa_seq_fa_len_circular_1121411_1120749, Rectum_out_p_ctg_gfa_seq_fa_len_circular_1323579_1325201, Rectum_out_p_ctg_gfa_seq_fa_len_circular_1120634_1119411, Rectum_out_p_ctg_gfa_seq_fa_len_circular_1123382_1122471, Rectum_out_p_ctg_gfa_seq_fa_len_circular_644112_646382